Organism: Bos taurus
Category: Metabolic

## Summary
A triglyceride (TG, triacylglycerol, TAG, or triacylglyceride) is an ester derived from glycerol and three fatty acids. Triglycerides are the main constituents of body fat in humans and other animals, as well as vegetable fat. They are also present in the blood to enable the bidirectional transference of adipose fat and blood glucose from the liver, and are a major component of human skin oils (Wikipedia). De novo biosynthesis of triglycerides is also known as the phosphatidic acid pathway, and it is mainly associated with the liver and adipose tissue. All membrane-localized enzymes are coloured dark green in the image. First, dihydroxyacetone phosphate (or glycerone phosphate) from glycolysis is used by the cytosolic enzyme glycerol-3-phosphate dehydrogenase [NAD(+)] to synthesize sn-glycerol 3-phosphate. Second, the mitochondrial outer membrane enzyme glycerol-3-phosphate acyltransferase esterifies an acyl-group to the sn-1 position of sn-glycerol 3-phosphate to form 1-acyl-sn-glycerol 3-phosphate (lysophosphatidic acid or LPA). The next three steps are localized to the endoplasmic reticulum membrane. The enzyme 1-acyl-sn-glycerol-3-phosphate acyltransferase converts LPA into phosphatidic acid (1,2-diacyl-sn-glycerol 3-phosphate) by esterifying an acyl-group to the sn-2 position of the glycerol backbone. Next, magnesium-dependent phosphatidate phosphatase catalyzes the conversion of phosphatidic acid into diacylglycerol. Last, the enzyme diacylglycerol O-acyltransferase synthesizes triacylglycerol from diacylglycerol and a fatty acyl-CoA.

## Reactions and transport
1. NADH + Dihydroxyacetone phosphate + Hydrogen Ion => NAD + Glycerol 3-phosphate; catalysed by Glycerol-3-phosphate dehydrogenase [NAD(+)], cytoplasmic (GPD1)
2. Myristoleoyl-CoA + Glycerol 3-phosphate => Coenzyme A + LPA(14:1(9Z)/0:0); catalysed by Dihydroxyacetone phosphate acyltransferase (GNPAT)
3. Transport: LPA(14:1(9Z)/0:0) [Mitochondrial Outer Membrane] => LPA(14:1(9Z)/0:0) [Endoplasmic Reticulum Membrane]
4. Eicosapentaenoyl-CoA + LPA(14:1(9Z)/0:0) => Coenzyme A + PA(14:1(9Z)/20:5(5Z,8Z,11Z,14Z,17Z)); catalysed by 1-acyl-sn-glycerol-3-phosphate acyltransferase alpha (AGPAT1)
5. PA(14:1(9Z)/20:5(5Z,8Z,11Z,14Z,17Z)) + Water => Phosphate + DG(14:1(9Z)/20:5(5Z,8Z,11Z,14Z,17Z)/0:0); catalysed by Lipin 1 (LPIN1)
6. Osbondoyl-CoA + DG(14:1(9Z)/20:5(5Z,8Z,11Z,14Z,17Z)/0:0) => TG(14:1(9Z)/20:5(5Z,8Z,11Z,14Z,17Z)/22:5(4Z,7Z,10Z,13Z,16Z)) + Coenzyme A; catalysed by Diacylglycerol O-acyltransferase 1 (DGAT1)

## Linked pathways
Glycolysis via Dihydroxyacetone phosphate

## Proteins
Glycerol-3-phosphate dehydrogenase [NAD(+)], cytoplasmic (GPD1, Q5EA88); Dihydroxyacetone phosphate acyltransferase (GNPAT, A4IF87); Lipin 1 (LPIN1, E1BPE8); Diacylglycerol O-acyltransferase 1 (DGAT1, Q8MK44); 1-acyl-sn-glycerol-3-phosphate acyltransferase alpha (AGPAT1, Q95JH2)

## Metabolites
Coenzyme A; DG(14:1(9Z)/20:5(5Z,8Z,11Z,14Z,17Z)/0:0); Dihydroxyacetone phosphate; Eicosapentaenoyl-CoA; Glycerol 3-phosphate; Hydrogen Ion; LPA(14:1(9Z)/0:0); Myristoleoyl-CoA; NAD; NADH; Osbondoyl-CoA; PA(14:1(9Z)/20:5(5Z,8Z,11Z,14Z,17Z)); Phosphate; TG(14:1(9Z)/20:5(5Z,8Z,11Z,14Z,17Z)/22:5(4Z,7Z,10Z,13Z,16Z)); Water

Pathway: De Novo Triacylglycerol Biosynthesis TG(14:1(9Z)/20:5(5Z,8Z,11Z,14Z,17Z)/22:5(4Z,7Z,10Z,13Z,16Z)) (SMP0073443, PW074459)